Glycerophospholipid metabolism in Enterococcus faecalis TX1341 (part 1 of 2)
Subsystem of AGORA2 Enterococcus faecalis TX1341, a genome-scale metabolic model of Enterococcus faecalis TX1341, version 2.01. It holds 176 reactions and 62 genes.

1. 2-Acetyl-1-alkyl-sn-glycerol acetylhydrolase (AAGAH)
   1-Alkyl-2-acetyl-sn-glycerol + H2O <=> 1-Alkyl-sn-glycerol + Acetate + H+  (cytosol)
   Genes: WP_002410123.1

2. 14-methyl-hexa-decanoyl-ACP[acyl-carrier-protein] transferase (AIHPDCOATA), EC 2.3.1.180
   14-methyl-hexa-decanoyl-ACP + CoA <=> acyl carrier protein + fa12coa,Anteiso-C17:0 CoA Anteisoheptadecanoyl-CoA  (cytosol)
   Genes: HMPREF9517_RS04600 or WP_002356280.1

3. 2-methylbutanoyl-CoA[acyl-carrier-protein] transferase (2MBCOATA), EC 2.3.1.180
   2-methylbutanoyl-CoA(4-) + acyl carrier protein <=> 2-methylbutanoyl-ACP,2-methylbutyryl-ACP + CoA  (cytosol)
   Genes: WP_002356280.1 or HMPREF9517_RS04600

4. 12-methyl-tetra-decanoyl-ACP[acyl-carrier-protein] transferase (AIPDCOATA), EC 2.3.1.180
   12-methyl-tetra-decanoyl-ACP + CoA <=> acyl carrier protein + fa4coa,Anteiso-C15:0 CoA Anteisopentadecanoyl-CoA  (cytosol)
   Genes: HMPREF9517_RS04600 or WP_002356280.1

5. 2-methylpropionyl-CoA[acyl-carrier-protein] transferase (IBCOATA), EC 2.3.1.180
   acyl carrier protein + isobutyryl-CoA(4-) <=> 2-methylpropionyl-ACP,isobutyryl-ACP + CoA  (cytosol)
   Genes: HMPREF9517_RS04600 or WP_002356280.1

6. 14-methyl-pentadecanoyl-ACP[acyl-carrier-protein] transferase (IHDCOATA), EC 2.3.1.180
   14-methyl-pentadecanoyl-ACP + CoA <=> acyl carrier protein + fa6coa,Iso-C16:0 CoA Isohexadecanoyl-CoA  (cytosol)
   Genes: HMPREF9517_RS04600 or WP_002356280.1

7. 15-methyl-hexa-decanoyl-ACP[acyl-carrier-protein] transferase (IHPDCOATA), EC 2.3.1.180
   15-methyl-hexa-decanoyl-ACP + CoA <=> acyl carrier protein + fa11coa, Iso-C17:0 CoA Isoheptadecanoyl-CoA  (cytosol)
   Genes: WP_002356280.1 or HMPREF9517_RS04600

8. 13-methyl-tetra-decanoyl-ACP[acyl-carrier-protein] transferase (IPDCOATA), EC 2.3.1.180
   13-methyl-tetra-decanoyl-ACP + CoA <=> acyl carrier protein + fa3coa,Iso-C15:0 CoA Isopentadecanoyl-CoA  (cytosol)
   Genes: WP_002356280.1 or HMPREF9517_RS04600

9. 12-methyl-tridecanoyl-ACP[acyl-carrier-protein] transferase (ITDCOATA), EC 2.3.1.180
   12-methyl-tridecanoyl-ACP + CoA <=> acyl carrier protein + fa1coa,Iso-C14:0 CoA Isotetradecanoyl-CoA  (cytosol)
   Genes: WP_002356280.1 or HMPREF9517_RS04600

10. 3-methylbutanoyl-CoA[acyl-carrier-protein] transferase (IVCOATA), EC 2.3.1.180
   acyl carrier protein + Isovaleryl-CoA <=> 3-methylbutanoyl-ACP,isovaleryl-ACP + CoA  (cytosol)
   Genes: HMPREF9517_RS04600 or WP_002356280.1

11. hexadecanoyl-ACP[acyl-carrier-protein] transferase (PMTCOATA), EC 2.3.1.180
   CoA + Palmitoyl-ACP (n-C16:0ACP) <=> acyl carrier protein + Palmitoyl-CoA (n-C16:0CoA)  (cytosol)
   Genes: WP_002356280.1 or HMPREF9517_RS04600

12. stearyl-ACP[acyl-carrier-protein] transferase (STCOATA), EC 2.3.1.180
   CoA + Octadecanoyl-ACP (n-C18:0ACP) <=> acyl carrier protein + Stearoyl-CoA (n-C18:0CoA)  (cytosol)
   Genes: WP_002356280.1 or HMPREF9517_RS04600

13. tetradecanoyl-ACP[acyl-carrier-protein] transferase (TDCOATA), EC 2.3.1.180
   CoA + Myristoyl-ACP (n-C14:0ACP) <=> acyl carrier protein + Tetradecanoyl-CoA (n-C14:0CoA)  (cytosol)
   Genes: HMPREF9517_RS04600 or WP_002356280.1

14. myristoyl-1-acylglycerol-3-phosphate O-acyltransferase (ACOAAGPAT140), EC 2.3.1.51
   1-tetradecanoyl-sn-glycerol 3-phosphate + Tetradecanoyl-CoA (n-C14:0CoA) => CoA + 1,2-ditetradecanoyl-sn-glycerol 3-phosphate  (cytosol)
   Genes: WP_002356461.1 or HMPREF9517_RS06505

15. CDP-diacylglycerol synthetase (n-C14:0) (DASYN140), EC 2.7.7.41
   CTP + H+ + 1,2-ditetradecanoyl-sn-glycerol 3-phosphate => CDP-1,2-ditetradecanoylglycerol + Diphosphate  (cytosol)
   Genes: WP_002359680.1 or HMPREF9517_RS17395

16. Phosphatidylglycerol synthase (n-C14:0) (PGSA140), EC 2.7.8.5
   CDP-1,2-ditetradecanoylglycerol + Glycerol 3-phosphate => CMP + H+ + Phosphatidylglycerophosphate (ditetradecanoyl, n-C14:0)  (cytosol)
   Genes: HMPREF9517_RS14405 or WP_002365382.1

17. phosphatidylglycerol phosphate phosphatase (n-C14:0) (PGPP140), EC 3.1.3.27
   H2O + Phosphatidylglycerophosphate (ditetradecanoyl, n-C14:0) => Phosphatidylglycerol (ditetradecanoyl, n-C14:0) + phosphate  (cytosol)
   Genes: WP_002355457.1

18. myristoyl-cardiolipin synthase (CLPNS140), EC 2.7.8.-
   2 Phosphatidylglycerol (ditetradecanoyl, n-C14:0) <=> cardiolipin (tetratetradecanoyl, n-C14:0) + Glycerol  (cytosol)
   Genes: HMPREF9517_RS15965 or HMPREF9517_RS05670

19. palmitoyl-cardiolipin synthase (CLPNS160), EC 2.7.8.-
   2 Phosphatidylglycerol (dihexadecanoyl, n-C16:0) <=> cardiolipin (tetrahexadecanoyl, n-C16:0) + Glycerol  (cytosol)
   Genes: HMPREF9517_RS05670 or HMPREF9517_RS15965

20. stearoyl-cardiolipin synthase (CLPNS180), EC 2.7.8.-
   2 Phosphatidylglycerol (dioctadecanoyl, n-C18:0) <=> cardiolipin (tetraoctadecanoyl, n-C18:0) + Glycerol  (cytosol)
   Genes: HMPREF9517_RS05670 or HMPREF9517_RS15965

21. anteisopentadecanoyl-cardiolipin synthase (CLPNSAI15), EC 2.7.8.-
   2 Phosphatidylglycerol (12-methyl-tetradecanoyl, anteiso-C15) <=> cardiolipin (12-methyl-tetradecanoyl, anteiso-C15) + Glycerol  (cytosol)
   Genes: HMPREF9517_RS15965 or HMPREF9517_RS05670

22. anteisoheptadecanoyl-cardiolipin synthase (CLPNSAI17), EC 2.7.8.-
   2 Phosphatidylglycerol (14-methyl-hexadecanoyl, anteiso-C17) <=> cardiolipin (14-methyl-hexadecanoyl, anteiso-C17) + Glycerol  (cytosol)
   Genes: HMPREF9517_RS15965 or HMPREF9517_RS05670

23. isotetradecanoyl-cardiolipin synthase (CLPNSI14), EC 2.7.8.-
   2 Phosphatidylglycerol (12-methyltridecanoyl, iso-C14) <=> cardiolipin (12-methyl-tridecanoyl, iso-C14) + Glycerol  (cytosol)
   Genes: HMPREF9517_RS15965 or HMPREF9517_RS05670

24. isopentadecanoyl-cardiolipin synthase (CLPNSI15), EC 2.7.8.-
   2 Phosphatidylglycerol (13-methyltetradecanoyl, iso-C15) <=> cardiolipin (13-methyl-tetradecanoyl, iso-C15) + Glycerol  (cytosol)
   Genes: HMPREF9517_RS05670 or HMPREF9517_RS15965

25. isohexadecanoyl-cardiolipin synthase (CLPNSI16), EC 2.7.8.-
   2 Phosphatidylglycerol (14-methylpentadecanoyl, iso-C16) <=> cardiolipin (14-methyl-pentadecanoyl, iso-C16) + Glycerol  (cytosol)
   Genes: HMPREF9517_RS15965 or HMPREF9517_RS05670

26. isoheptadecanoyl-cardiolipin synthase (CLPNSI17), EC 2.7.8.-
   2 Phosphatidylglycerol (15-methyl-hexadecanoyl, iso-C17) <=> cardiolipin (15-methyl-hexadecanoyl, iso-C17) + Glycerol  (cytosol)
   Genes: HMPREF9517_RS15965 or HMPREF9517_RS05670

27. Glycerol dehydrogenase (GLYCDx), EC 1.1.1.6
   Glycerol + NAD+ => glycerone + H+ + NADH  (cytosol)
   Genes: (HMPREF9517_RS10630 or HMPREF9517_RS16470 or WP_002363858.1 or WP_002379176.1 or HMPREF9517_RS14375) or (HMPREF9517_RS14375 or HMPREF9517_RS16470 or HMPREF9517_RS10630 or WP_002363858.1 or WP_002379176.1)

28. Glycerol Kinase (GLYK), EC 2.7.1.30
   ATP + Glycerol => ADP + Glycerol 3-phosphate + H+  (cytosol)
   Genes: WP_002410553.1 or HMPREF9517_RS13090

29. glycerol-3-phosphate acyltransferase (C12:0) (G3PAT120), EC 2.3.1.15
   Dodecanoyl-ACP (n-C12:0ACP) + Glycerol 3-phosphate => 1-acyl-sn-glycerol 3-phosphate(2-) + acyl carrier protein  (cytosol)
   Genes: WP_002360243.1 or (HMPREF9517_RS05515 and HMPREF9517_RS14240)

30. 1-tetradecanoyl-sn-glycerol 3-phosphate O-acyltransferase (n-C12:0) (AGPAT120), EC 2.3.1.51
   1-acyl-sn-glycerol 3-phosphate(2-) + Dodecanoyl-ACP (n-C12:0ACP) => acyl carrier protein + 1,2-didodecanoyl-sn-glycerol 3-phosphate  (cytosol)
   Genes: HMPREF9517_RS06505 or WP_002356461.1

31. CDP-diacylglycerol synthetase (n-C12:0) (DASYN120), EC 2.7.7.41
   CTP + H+ + 1,2-didodecanoyl-sn-glycerol 3-phosphate => CDP-1,2-didodecanoylglycerol + Diphosphate  (cytosol)
   Genes: WP_002359680.1 or HMPREF9517_RS17395

32. Phosphatidylglycerol synthase (n-C12:0) (PGSA120), EC 2.7.8.5
   CDP-1,2-didodecanoylglycerol + Glycerol 3-phosphate => CMP + H+ + Phosphatidylglycerophosphate (didodecanoyl, n-C12:0)  (cytosol)
   Genes: HMPREF9517_RS14405 or WP_002365382.1

33. phosphatidylglycerol phosphate phosphatase (n-C14:0) (PGPP120), EC 3.1.3.27
   H2O + Phosphatidylglycerophosphate (didodecanoyl, n-C12:0) => Phosphatidylglycerol (didodecanoyl, n-C12:0) + phosphate  (cytosol)
   Genes: WP_002355457.1

34. Lysophospholipase L1 (2-acylglycerophosphotidate, n-C12:0) (LPLIPAL1A120), EC 3.1.1.5
   1-acyl-sn-glycerol 3-phosphate(2-) + H2O => laurate + Glycerol 3-phosphate + H+  (cytosol)
   Genes: HMPREF9517_RS09195

35. glycerol-3-phosphate acyltransferase (C14:0) (G3PAT140), EC 2.3.1.15
   Glycerol 3-phosphate + Myristoyl-ACP (n-C14:0ACP) => 1-tetradecanoyl-sn-glycerol 3-phosphate + acyl carrier protein  (cytosol)
   Genes: WP_002360243.1 or (HMPREF9517_RS05515 and HMPREF9517_RS14240)

36. 1-tetradecanoyl-sn-glycerol 3-phosphate O-acyltransferase (n-C14:0) (AGPAT140), EC 2.3.1.51
   1-tetradecanoyl-sn-glycerol 3-phosphate + Myristoyl-ACP (n-C14:0ACP) => acyl carrier protein + 1,2-ditetradecanoyl-sn-glycerol 3-phosphate  (cytosol)
   Genes: WP_002356461.1 or HMPREF9517_RS06505

37. Lysophospholipase L1 (2-acylglycerophosphotidate, n-C14:0) (LPLIPAL1A140), EC 3.1.1.5
   1-tetradecanoyl-sn-glycerol 3-phosphate + H2O => Glycerol 3-phosphate + H+ + tetradecanoate (n-C14:0)  (cytosol)
   Genes: HMPREF9517_RS09195

38. glycerol-3-phosphate acyltransferase (C14:1) (G3PAT141), EC 2.3.1.15
   Glycerol 3-phosphate + cis-tetradec-7-enoyl-[acyl-carrier protein] (n-C14:1) => 1-tetradec-7-enoyl-sn-glycerol 3-phosphate + acyl carrier protein  (cytosol)
   Genes: WP_002360243.1 or (HMPREF9517_RS05515 and HMPREF9517_RS14240)

39. 1-tetradec-7-enoyl-sn-glycerol 3-phosphate O-acyltransferase (n-C14:1) (AGPAT141), EC 2.3.1.51
   1-tetradec-7-enoyl-sn-glycerol 3-phosphate + cis-tetradec-7-enoyl-[acyl-carrier protein] (n-C14:1) => acyl carrier protein + 1,2-ditetradec-7-enoyl-sn-glycerol 3-phosphate  (cytosol)
   Genes: HMPREF9517_RS06505 or WP_002356461.1

40. CDP-diacylglycerol synthetase (n-C14:1) (DASYN141), EC 2.7.7.41
   CTP + H+ + 1,2-ditetradec-7-enoyl-sn-glycerol 3-phosphate => CDP-1,2-ditetradec-7-enoylglycerol + Diphosphate  (cytosol)
   Genes: WP_002359680.1 or HMPREF9517_RS17395

41. Phosphatidylglycerol synthase (n-C14:1) (PGSA141), EC 2.7.8.5
   CDP-1,2-ditetradec-7-enoylglycerol + Glycerol 3-phosphate => CMP + H+ + Phosphatidylglycerophosphate (ditetradec-7-enoyl, n-C14:1)  (cytosol)
   Genes: HMPREF9517_RS14405 or WP_002365382.1

42. phosphatidylglycerol phosphate phosphatase (n-C14:1) (PGPP141), EC 3.1.3.27
   H2O + Phosphatidylglycerophosphate (ditetradec-7-enoyl, n-C14:1) => Phosphatidylglycerol (ditetradec-7-enoyl, n-C14:1) + phosphate  (cytosol)
   Genes: WP_002355457.1

43. Lysophospholipase L1 (2-acylglycerophosphotidate, n-C14:1) (LPLIPAL1A141), EC 3.1.1.5
   1-tetradec-7-enoyl-sn-glycerol 3-phosphate + H2O => Glycerol 3-phosphate + H+ + tetradecenoate (n-C14:1)  (cytosol)
   Genes: HMPREF9517_RS09195

44. glycerol-3-phosphate acyltransferase (C16:0) (G3PAT160), EC 2.3.1.15
   Glycerol 3-phosphate + Palmitoyl-ACP (n-C16:0ACP) => 1-hexadecanoyl-sn-glycerol 3-phosphate + acyl carrier protein  (cytosol)
   Genes: WP_002360243.1 or (HMPREF9517_RS14240 and HMPREF9517_RS05515)

45. palmitoyl-1-acylglycerol-3-phosphate O-acyltransferase (ACOAAGPAT160), EC 2.3.1.51
   1-hexadecanoyl-sn-glycerol 3-phosphate + Palmitoyl-CoA (n-C16:0CoA) => CoA + 1,2-dihexadecanoyl-sn-glycerol 3-phosphate  (cytosol)
   Genes: HMPREF9517_RS06505 or WP_002356461.1

46. CDP-diacylglycerol synthetase (n-C16:0) (DASYN160), EC 2.7.7.41
   CTP + H+ + 1,2-dihexadecanoyl-sn-glycerol 3-phosphate => CDP-1,2-dihexadecanoylglycerol + Diphosphate  (cytosol)
   Genes: HMPREF9517_RS17395 or WP_002359680.1

47. Phosphatidylglycerol synthase (n-C16:0) (PGSA160), EC 2.7.8.5
   CDP-1,2-dihexadecanoylglycerol + Glycerol 3-phosphate => CMP + H+ + Phosphatidylglycerophosphate (dihexadecanoyl, n-C16:0)  (cytosol)
   Genes: HMPREF9517_RS14405 or WP_002365382.1

48. phosphatidylglycerol phosphate phosphatase (n-C16:0) (PGPP160), EC 3.1.3.27
   H2O + Phosphatidylglycerophosphate (dihexadecanoyl, n-C16:0) => Phosphatidylglycerol (dihexadecanoyl, n-C16:0) + phosphate  (cytosol)
   Genes: WP_002355457.1

49. 1-hexadecanoyl-sn-glycerol 3-phosphate O-acyltransferase (n-C16:0) (AGPAT160), EC 2.3.1.51
   1-hexadecanoyl-sn-glycerol 3-phosphate + Palmitoyl-ACP (n-C16:0ACP) => acyl carrier protein + 1,2-dihexadecanoyl-sn-glycerol 3-phosphate  (cytosol)
   Genes: HMPREF9517_RS06505 or WP_002356461.1

50. Lysophospholipase L1 (2-acylglycerophosphotidate, n-C16:0) (LPLIPAL1A160), EC 3.1.1.5
   1-hexadecanoyl-sn-glycerol 3-phosphate + H2O => Glycerol 3-phosphate + H+ + Hexadecanoate (n-C16:0)  (cytosol)
   Genes: HMPREF9517_RS09195

51. glycerol-3-phosphate acyltransferase (C16:1) (G3PAT161), EC 2.3.1.15
   Glycerol 3-phosphate + cis-hexadec-9-enoyl-[acyl-carrier protein] (n-C16:1) => 1-hexadec-9-enoyl-sn-glycerol 3-phosphate + acyl carrier protein  (cytosol)
   Genes: WP_002360243.1 or (HMPREF9517_RS14240 and HMPREF9517_RS05515)

52. 1-hexadec-7-enoyl-sn-glycerol 3-phosphate O-acyltransferase (n-C16:1) (AGPAT161), EC 2.3.1.51
   1-hexadec-9-enoyl-sn-glycerol 3-phosphate + cis-hexadec-9-enoyl-[acyl-carrier protein] (n-C16:1) => acyl carrier protein + 1,2-dihexadec-9-enoyl-sn-glycerol 3-phosphate  (cytosol)
   Genes: HMPREF9517_RS06505 or WP_002356461.1

53. CDP-diacylglycerol synthetase (n-C16:1) (DASYN161), EC 2.7.7.41
   CTP + H+ + 1,2-dihexadec-9-enoyl-sn-glycerol 3-phosphate => CDP-1,2-dihexadec-9-enoylglycerol + Diphosphate  (cytosol)
   Genes: HMPREF9517_RS17395 or WP_002359680.1

54. Phosphatidylglycerol synthase (n-C16:1) (PGSA161), EC 2.7.8.5
   CDP-1,2-dihexadec-9-enoylglycerol + Glycerol 3-phosphate => CMP + H+ + Phosphatidylglycerophosphate (dihexadec-9-enoyl, n-C16:1)  (cytosol)
   Genes: WP_002365382.1 or HMPREF9517_RS14405

55. phosphatidylglycerol phosphate phosphatase (n-C16:1) (PGPP161), EC 3.1.3.27
   H2O + Phosphatidylglycerophosphate (dihexadec-9-enoyl, n-C16:1) => Phosphatidylglycerol (dihexadec-9-enoyl, n-C16:1) + phosphate  (cytosol)
   Genes: WP_002355457.1

56. Lysophospholipase L1 (2-acylglycerophosphotidate, n-C16:1) (LPLIPAL1A161), EC 3.1.1.5
   1-hexadec-9-enoyl-sn-glycerol 3-phosphate + H2O => Glycerol 3-phosphate + H+ + Hexadecenoate (n-C16:1)  (cytosol)
   Genes: HMPREF9517_RS09195

57. glycerol-3-phosphate acyltransferase (C18:0) (G3PAT180), EC 2.3.1.15
   Glycerol 3-phosphate + Octadecanoyl-ACP (n-C18:0ACP) => 1-octadecanoyl-sn-glycerol 3-phosphate + acyl carrier protein  (cytosol)
   Genes: WP_002360243.1 or (HMPREF9517_RS05515 and HMPREF9517_RS14240)

58. stearoyl-1-acylglycerol-3-phosphate O-acyltransferase (ACOAAGPAT180), EC 2.3.1.51
   1-octadecanoyl-sn-glycerol 3-phosphate + Stearoyl-CoA (n-C18:0CoA) => CoA + 1,2-dioctadecanoyl-sn-glycerol 3-phosphate  (cytosol)
   Genes: HMPREF9517_RS06505 or WP_002356461.1

59. CDP-diacylglycerol synthetase (n-C18:0) (DASYN180), EC 2.7.7.41
   CTP + H+ + 1,2-dioctadecanoyl-sn-glycerol 3-phosphate => CDP-1,2-dioctadecanoylglycerol + Diphosphate  (cytosol)
   Genes: WP_002359680.1 or HMPREF9517_RS17395

60. Phosphatidylglycerol synthase (n-C18:0) (PGSA180), EC 2.7.8.5
   CDP-1,2-dioctadecanoylglycerol + Glycerol 3-phosphate => CMP + H+ + Phosphatidylglycerophosphate (dioctadecanoyl, n-C18:0)  (cytosol)
   Genes: WP_002365382.1 or HMPREF9517_RS14405

61. phosphatidylglycerol phosphate phosphatase (n-C18:0) (PGPP180), EC 3.1.3.27
   H2O + Phosphatidylglycerophosphate (dioctadecanoyl, n-C18:0) => Phosphatidylglycerol (dioctadecanoyl, n-C18:0) + phosphate  (cytosol)
   Genes: WP_002355457.1

62. Phosphatidylserine syntase (n-C18:0) (PSSA180), EC 2.7.8.8
   CDP-1,2-dioctadecanoylglycerol + L-serine => CMP + H+ + phosphatidylserine (dioctadecanoyl, n-C18:0)  (cytosol)

63. Phosphatidylserine decarboxylase (n-C18:0) (PSD180), EC 4.1.1.65
   H+ + phosphatidylserine (dioctadecanoyl, n-C18:0) => CO2 + phosphatidylethanolamine (dioctadecanoyl, n-C18:0)  (cytosol)

64. Phosphatidate phosphatase (n-C18:0) (PAPA180), EC 3.1.3.4
   H2O + 1,2-dioctadecanoyl-sn-glycerol 3-phosphate => 1,2-Diacyl-sn-glycerol (dioctadecanoyl, n-C18:0) + phosphate  (cytosol)

65. diacylglycerol kinase (n-C18:0) (DAGK180), EC 2.7.1.107
   1,2-Diacyl-sn-glycerol (dioctadecanoyl, n-C18:0) + ATP => ADP + H+ + 1,2-dioctadecanoyl-sn-glycerol 3-phosphate  (cytosol)
   Genes: WP_002362556.1 or WP_002387466.1 or WP_002355572.1 or WP_002356498.1 or HMPREF9517_RS17790

66. 1-octadecanoyl-sn-glycerol 3-phosphate O-acyltransferase (n-C18:0) (AGPAT180), EC 2.3.1.51
   1-octadecanoyl-sn-glycerol 3-phosphate + Octadecanoyl-ACP (n-C18:0ACP) => acyl carrier protein + 1,2-dioctadecanoyl-sn-glycerol 3-phosphate  (cytosol)
   Genes: HMPREF9517_RS06505 or WP_002356461.1

67. Lysophospholipase L1 (2-acylglycerophosphotidate, n-C18:0) (LPLIPAL1A180), EC 3.1.1.5
   1-octadecanoyl-sn-glycerol 3-phosphate + H2O => Glycerol 3-phosphate + H+ + octadecanoate (n-C18:0)  (cytosol)
   Genes: HMPREF9517_RS09195

68. glycerol-3-phosphate acyltransferase (C18:1) (G3PAT181), EC 2.3.1.15
   Glycerol 3-phosphate + cis-octadec-11-enoyl-[acyl-carrier protein] (n-C18:1) => 1-octadec-11-enoyl-sn-glycerol 3-phosphate + acyl carrier protein  (cytosol)
   Genes: WP_002360243.1 or (HMPREF9517_RS14240 and HMPREF9517_RS05515)

69. 1-octadec-7-enoyl-sn-glycerol 3-phosphate O-acyltransferase (n-C18:1) (AGPAT181), EC 2.3.1.51
   1-octadec-11-enoyl-sn-glycerol 3-phosphate + cis-octadec-11-enoyl-[acyl-carrier protein] (n-C18:1) => acyl carrier protein + 1,2-dioctadec-11-enoyl-sn-glycerol 3-phosphate  (cytosol)
   Genes: HMPREF9517_RS06505 or WP_002356461.1

70. CDP-diacylglycerol synthetase (n-C18:1) (DASYN181), EC 2.7.7.41
   CTP + H+ + 1,2-dioctadec-11-enoyl-sn-glycerol 3-phosphate => CDP-1,2-dioctadec-11-enoylglycerol + Diphosphate  (cytosol)
   Genes: HMPREF9517_RS17395 or WP_002359680.1

71. Phosphatidylglycerol synthase (n-C18:1) (PGSA181), EC 2.7.8.5
   CDP-1,2-dioctadec-11-enoylglycerol + Glycerol 3-phosphate => CMP + H+ + Phosphatidylglycerophosphate (dioctadec-11-enoyl, n-C18:1)  (cytosol)
   Genes: WP_002365382.1 or HMPREF9517_RS14405

72. phosphatidylglycerol phosphate phosphatase (n-C18:1) (PGPP181), EC 3.1.3.27
   H2O + Phosphatidylglycerophosphate (dioctadec-11-enoyl, n-C18:1) => Phosphatidylglycerol (dioctadec-11-enoyl, n-C18:1) + phosphate  (cytosol)
   Genes: WP_002355457.1

73. Lysophospholipase L1 (2-acylglycerophosphotidate, n-C18:1) (LPLIPAL1A181), EC 3.1.1.5
   1-octadec-11-enoyl-sn-glycerol 3-phosphate + H2O => Glycerol 3-phosphate + H+ + octadecenoate (n-C18:1)  (cytosol)
   Genes: HMPREF9517_RS09195

74. anteisopentadecanoyl-glycerol-3-phosphate O-acyltransferase (G3PATAI15), EC 2.3.1.15
   fa4coa,Anteiso-C15:0 CoA Anteisopentadecanoyl-CoA + Glycerol 3-phosphate + H+ => 1-anteisopentadecanoyl-sn-glycerol 3-phosphate (12-methyl-tetradecanoyl, anteiso-C15) + CoA  (cytosol)
   Genes: WP_002360243.1 or (HMPREF9517_RS14240 and HMPREF9517_RS05515)

75. anteisopentadecanoyl-1-acylglycerol-3-phosphate O-acyltransferase (ACOAAGPATAI15), EC 2.3.1.51
   1-anteisopentadecanoyl-sn-glycerol 3-phosphate (12-methyl-tetradecanoyl, anteiso-C15) + fa4coa,Anteiso-C15:0 CoA Anteisopentadecanoyl-CoA => CoA + H+ + 1,2-dianteisopentadecanoyl-sn-glycerol 3-phosphate (12-methyl-tetradecanoyl, anteiso-C15)  (cytosol)
   Genes: WP_002356461.1 or HMPREF9517_RS06505

76. anteisopentadecanoyl-phosphatidate cytidylyltransferase (DASYNAI15), EC 2.7.7.41
   CTP + H+ + 1,2-dianteisopentadecanoyl-sn-glycerol 3-phosphate (12-methyl-tetradecanoyl, anteiso-C15) => CDP-1,2-dianteisopentadecanoylglycerol (12-methyl-tetradecanoyl, anteiso-C15) + Diphosphate  (cytosol)
   Genes: HMPREF9517_RS17395 or WP_002359680.1

77. anteisopentadecanoyl-CDPdiacylglycerolsn-glycerol-3-phosphate 3-phosphatidyltransferase (PGSAAI15), EC 2.7.8.5
   CDP-1,2-dianteisopentadecanoylglycerol (12-methyl-tetradecanoyl, anteiso-C15) + Glycerol 3-phosphate => CMP + H+ + Phosphatidylglycerophosphate (12-methyl-tetradecanoyl, anteiso-C15)  (cytosol)
   Genes: WP_002365382.1 or HMPREF9517_RS14405

78. anteisopentadecanoyl-Phosphatidylglycerophosphate phosphohydrolase (PGPPAI15), EC 3.1.3.27
   H2O + Phosphatidylglycerophosphate (12-methyl-tetradecanoyl, anteiso-C15) => Phosphatidylglycerol (12-methyl-tetradecanoyl, anteiso-C15) + phosphate  (cytosol)
   Genes: WP_002355457.1

79. anteisoheptadecanoyl-glycerol-3-phosphate O-acyltransferase (G3PATAI17), EC 2.3.1.15
   fa12coa,Anteiso-C17:0 CoA Anteisoheptadecanoyl-CoA + Glycerol 3-phosphate => 1-anteisoheptadecanoyl-sn-glycerol 3-phosphate (14-methyl-hexadecanoyl, anteiso-C17) + CoA  (cytosol)
   Genes: WP_002360243.1 or (HMPREF9517_RS14240 and HMPREF9517_RS05515)

80. anteisoheptadecanoyl-1-acylglycerol-3-phosphate O-acyltransferase (ACOAAGPATAI17), EC 2.3.1.51
   1-anteisoheptadecanoyl-sn-glycerol 3-phosphate (14-methyl-hexadecanoyl, anteiso-C17) + fa12coa,Anteiso-C17:0 CoA Anteisoheptadecanoyl-CoA => CoA + 1,2-dianteisoheptadecanoyl-sn-glycerol 3-phosphate (14-methyl-hexadecanoyl, anteiso-C17)  (cytosol)
   Genes: WP_002356461.1 or HMPREF9517_RS06505

81. anteisoheptadecanoyl-phosphatidate cytidylyltransferase (DASYNAI17), EC 2.7.7.41
   CTP + H+ + 1,2-dianteisoheptadecanoyl-sn-glycerol 3-phosphate (14-methyl-hexadecanoyl, anteiso-C17) => CDP-1,2-dianteisoheptadecanoylglycerol (14-methyl-hexadecanoyl, anteiso-C17) + Diphosphate  (cytosol)
   Genes: WP_002359680.1 or HMPREF9517_RS17395

82. anteisoheptadecanoyl-CDPdiacylglycerolsn-glycerol-3-phosphate 3-phosphatidyltransferase (PGSAAI17), EC 2.7.8.5
   CDP-1,2-dianteisoheptadecanoylglycerol (14-methyl-hexadecanoyl, anteiso-C17) + Glycerol 3-phosphate => CMP + H+ + Phosphatidylglycerophosphate (14-methyl-hexadecanoyl, anteiso-C17)  (cytosol)
   Genes: HMPREF9517_RS14405 or WP_002365382.1

83. anteisoheptadecanoyl-Phosphatidylglycerophosphate phosphohydrolase (PGPPAI17), EC 3.1.3.27
   H2O + Phosphatidylglycerophosphate (14-methyl-hexadecanoyl, anteiso-C17) => Phosphatidylglycerol (14-methyl-hexadecanoyl, anteiso-C17) + phosphate  (cytosol)
   Genes: WP_002355457.1

84. anteisoheptadecanoyl-CDPdiacylglycerol-serine O-phosphatidyltransferase (PSSAAI17), EC 2.7.8.8
   CDP-1,2-dianteisoheptadecanoylglycerol (14-methyl-hexadecanoyl, anteiso-C17) + L-serine => CMP + H+ + Phosphatidylserine (14-methyl-hexadecanoyl, anteiso-C17)  (cytosol)

85. anteisoheptadecanoyl-phosphatidylserine decarboxylase (PSDAI17), EC 4.1.1.65
   H+ + Phosphatidylserine (14-methyl-hexadecanoyl, anteiso-C17) => CO2 + Phosphatidylethanolamine (14-methyl-hexadecanoyl, anteiso-C17)  (cytosol)

86. anteisoheptadecanoyl-phosphatidic acid phosphatase (PAAI17P), EC 3.1.3.4
   H2O + 1,2-dianteisoheptadecanoyl-sn-glycerol 3-phosphate (14-methyl-hexadecanoyl, anteiso-C17) => 1,2-Dianteisoheptadecanoyl-sn-glycerol + phosphate  (cytosol)

87. anteisoheptadecanoyl-UDP-glucosyltransferase (monoglucosyl) (AIHDUDPMG)
   1,2-Dianteisoheptadecanoyl-sn-glycerol + UDPglucose <=> H+ + Monoglucosyl-1,2 dianteisoheptadecanoylglycerol + UDP  (cytosol)

88. anteisoheptadecanoyl-UDP-glucosyltransferase (diglucosyl) (AIHDUPDG)
   Monoglucosyl-1,2 dianteisoheptadecanoylglycerol + UDPglucose <=> Diglucosyl-1,2 dianteisoheptadecanoylglycerol + H+ + UDP  (cytosol)

89. anteisoheptadecanoyl-Diacylglycerol kinase (IAHDGK), EC 2.7.1.107
   1,2-Dianteisoheptadecanoyl-sn-glycerol + ATP => ADP + H+ + 1,2-dianteisoheptadecanoyl-sn-glycerol 3-phosphate (14-methyl-hexadecanoyl, anteiso-C17)  (cytosol)
   Genes: WP_002362556.1 or WP_002355572.1 or WP_002387466.1 or WP_002356498.1 or HMPREF9517_RS17790